NUCLEOTIDE METABOLISM in an organism or community that the file does not name
Subsystem of OCT_reduced_model_CF_WT_P2_Bio141 (LewisLabUCSD/iCHO3K), a genome-scale metabolic model of an organism or community that the file does not name. It holds 148 reactions and 151 genes.

reaction | equation | compartment | EC | gene rule | PMID
adenylate kinase | atp c10h12n5o13p3 + amp c10h12n5o7p <-> 2 adp c10h12n5o10p2 | cytosol | 2.7.4.3 | Cmpk1 or Ak1 or Ak5 or Ak7 or Ak8 or Ak9 or LOC100774576 | -
adenylate kinase, mitochondrial | atp c10h12n5o13p3 + amp c10h12n5o7p <-> 2 adp c10h12n5o10p2 | mitochondrion | 2.7.4.3 | Ak2 or Ak3 or LOC100774512 or Ak4 | -
adentylate kinase (GTP) | gtp c10h12n5o14p3 + amp c10h12n5o7p <-> adp c10h12n5o10p2 + gdp c10h12n5o11p2 | mitochondrion | 2.7.4.10, 2.7.4.4 | Ak3 | -
adenylate cyclase | atp c10h12n5o13p3 -> diphosphate + camp c10h11n5o6p | cytosol | 4.6.1.1 | Adcy1 or Adcy2 or Adcy3 or Adcy4 or Adcy5 or Adcy6 or Adcy7 or Adcy9 or Adcy10 or LOC113837458 | -
3',5'-cyclic-nucleotide phosphodiesterase | h2o + camp c10h11n5o6p -> amp c10h12n5o7p + H+ | cytosol | 3.1.4.17, 3.1.4.53 | Pde1b or Pde2a or Pde10a or Pde7b or Pde4d or Pde8b or LOC100756511 or Pde4a or Pde8a or Pde7a or Pde1a or Pde4c or Pde3a or Pde4b or Pde1c or Pde3b | -
adenosine kinase, nucleus | atp c10h12n5o13p3 + adenosine -> H+ + adp c10h12n5o10p2 + amp c10h12n5o7p | nucleus | 2.7.1.20, 2.7.1.74 | Adk | -
ADPribose diphosphatase | h2o + adpribose c15h21n5o14p2 -> amp c10h12n5o7p + 2 H+ + alpha-d-ribose 5-phosphate | cytosol | 3.6.1.13 | Nudt5 or Adprm | -
adenylosuccinate synthase | l-aspartate(1-) + gtp c10h12n5o14p3 + imp c10h11n4o8p -> 2 H+ + phosphate + gdp c10h12n5o11p2 + n6-(1,2-dicarboxyethyl)-amp | cytosol | 6.3.4.4 | Adss2 or Adss1 | -
adenylosuccinate lyase | n6-(1,2-dicarboxyethyl)-amp -> fumarate + amp c10h12n5o7p | cytosol | - | Adsl | -
ATP diphosphohydrolase | 2 h2o + atp c10h12n5o13p3 -> 2 H+ + 2 phosphate + amp c10h12n5o7p | extracellular space | 3.6.1.5 | Entpd3 or Entpd2 or Entpd5 or Entpd1 or Entpd6 or Entpd3 | -
3',5'-bisphosphate nucleotidase | h2o + adenosine 3',5'-bismonophosphate -> amp c10h12n5o7p + phosphate | cytosol | 3.1.3.7, 3.1.3.97 | Bpnt1 | -
ATPcytidine 5-phosphotransferase | atp c10h12n5o13p3 + cytidine -> H+ + adp c10h12n5o10p2 + cmp c9h12n3o8p | cytosol | 2.7.1.213, 2.7.1.48 | Uck1 or Uck2 | -
cytidylate kinase (CMP) | atp c10h12n5o13p3 + cmp c9h12n3o8p <-> adp c10h12n5o10p2 + cdp c9h12n3o11p2 | cytosol | 2.7.4.14, 2.7.4.25 | Cmpk1 or Ak9 or Ak7 or Ak8 | -
cytidylate kinase (CMP,dGTP) | dgtp c10h12n5o13p3 + cmp c9h12n3o8p <-> cdp c9h12n3o11p2 + dgdp c10h12n5o10p2 | cytosol | - | Cmpk1 | -
cytidylate kinase (CMP)(GTP) | gtp c10h12n5o14p3 + cmp c9h12n3o8p <-> gdp c10h12n5o11p2 + cdp c9h12n3o11p2 | cytosol | - | Cmpk1 or Ak9 or Ak5 or Ak7 or Ak8 | -
cytidylate kinase (dCMP) | ctp c9h12n3o14p3 + dcmp c9h12n3o7p <-> cdp c9h12n3o11p2 + dcdp c9h12n3o10p2 | cytosol | - | Cmpk1 | -
cytidylate kinase (CMP,CTP) | ctp c9h12n3o14p3 + cmp c9h12n3o8p <-> 2 cdp c9h12n3o11p2 | cytosol | - | Cmpk1 | -
cytidylate kinase (CMP,UTP) | Uridine 5'-triphosphate + cmp c9h12n3o8p <-> udp c9h11n2o12p2 + cdp c9h12n3o11p2 | cytosol | - | Cmpk1 | -
cytidylate kinase (CMP,dATP) | datp c10h12n5o12p3 + cmp c9h12n3o8p <-> cdp c9h12n3o11p2 + dadp c10h12n5o9p2 | cytosol | - | Cmpk1 | -
cytidylate kinase (CMP,dCTP) | cmp c9h12n3o8p + dctp c9h12n3o13p3 <-> cdp c9h12n3o11p2 + dcdp c9h12n3o10p2 | cytosol | - | Cmpk1 | -
Polyribonucleotide Nucleotidyltransferase | 0.18 adp c10h12n5o10p2 + 0.34 gdp c10h12n5o11p2 + 0.18 udp c9h11n2o12p2 + 0.3 cdp c9h12n3o11p2 -> phosphate + rna | cytosol | - | Pnpt1 | -
Exodeoxyribonuclease Iii | h2o + rna -> 0.18 amp c10h12n5o7p + 0.18 ump c9h11n2o9p + 0.3 cmp c9h12n3o8p + 0.34 gmp c10h12n5o8p | cytosol | - | Rad1 or Rad9a or Trex2 or Trex1 | -
dUTP:cytidine 5-phosphotransferase | cytidine + dutp c9h11n2o14p3 <-> H+ + cmp c9h12n3o8p + dudp c9h11n2o11p2 | cytosol | - | Uck1 or Uck2 | -
nucleoside-diphosphatase (dUDP) | h2o + dudp c9h11n2o11p2 -> H+ + phosphate + dump c9h11n2o8p | cytosol | 3.6.1.23 | Dtymk | -
thymidylate synthase | 5,10-methylenetetrahydrofolate + dump c9h11n2o8p -> 7,8-dihydrofolate + dtmp c10h13n2o8p | cytosol | 2.1.1.45 | Tyms | -
2-deoxynucleoside 5-phosphate N-hydrolase | 2 h2o + dtmp c10h13n2o8p -> d-ribitol 5-phosphate + thymine c5h6n2o2 | cytosol | - | Dnph1 | -
dTMP kinase | atp c10h12n5o13p3 + dtmp c10h13n2o8p <-> adp c10h12n5o10p2 + dtdp c10h13n2o11p2 | cytosol | 2.7.4.12, 2.7.4.13, 2.7.4.9 | Dtymk | -
nucleoside-diphosphate kinase (ATP:dTDP) | atp c10h12n5o13p3 + dtdp c10h13n2o11p2 <-> adp c10h12n5o10p2 + dttp c10h13n2o14p3 | cytosol | 2.7.4.6 | LOC100765627 or Nme7 or Nme3 or Ak9 | -
dTTP diphosphatase | h2o + dttp c10h13n2o14p3 -> H+ + diphosphate + dtmp c10h13n2o8p | cytosol | - | Dctpp1 | -
uridylate kinase (dUMP) | atp c10h12n5o13p3 + dump c9h11n2o8p <-> adp c10h12n5o10p2 + dudp c9h11n2o11p2 | cytosol | - | Cmpk1 or Dtymk | -
Nucleoside-diphosphate kinase (ATP:dUDP) | atp c10h12n5o13p3 + dudp c9h11n2o11p2 <-> adp c10h12n5o10p2 + dutp c9h11n2o14p3 | cytosol | 2.7.4.6 | LOC100765627 or Nme7 or Nme3 or Ak9 | -
dUTP:uridine 5-phosphotransferase Pyrimidine metabolism EC:2.7.1.48 | dutp c9h11n2o14p3 + uridine <-> H+ + ump c9h11n2o9p + dudp c9h11n2o11p2 | cytosol | - | Uck2 or Uck1 or Uckl1 | -
UMP kinase | atp c10h12n5o13p3 + ump c9h11n2o9p <-> adp c10h12n5o10p2 + udp c9h11n2o12p2 | cytosol | 2.7.4.14, 2.7.4.22, 2.7.4.4 | Cmpk1 | -
cytidylate kinase (dCMP,UTP) | Uridine 5'-triphosphate + dcmp c9h12n3o7p <-> udp c9h11n2o12p2 + dcdp c9h12n3o10p2 | cytosol | - | Cmpk1 | -
cytidylate kinase (dCMP,dGTP) | dgtp c10h12n5o13p3 + dcmp c9h12n3o7p <-> dgdp c10h12n5o10p2 + dcdp c9h12n3o10p2 | cytosol | - | Cmpk1 | -
cytidylate kinase (dCMP,dCTP) | dctp c9h12n3o13p3 + dcmp c9h12n3o7p <-> 2 dcdp c9h12n3o10p2 | cytosol | - | Cmpk1 | -
cytidylate kinase (dCMP,dATP) | datp c10h12n5o12p3 + dcmp c9h12n3o7p <-> dadp c10h12n5o9p2 + dcdp c9h12n3o10p2 | cytosol | - | Cmpk1 | -
adenylate kinase (d form) | datp c10h12n5o12p3 + damp c10h12n5o6p <-> 2 dadp c10h12n5o9p2 | cytosol | - | Cmpk1 or Ak5 | -
deoxyadenylate kinase | atp c10h12n5o13p3 + damp c10h12n5o6p <-> adp c10h12n5o10p2 + dadp c10h12n5o9p2 | cytosol | - | Cmpk1 or Ak1 or Ak5 or Ak7 or Ak8 or Ak9 | -
deoxyadenylate kinase (GTP) | gtp c10h12n5o14p3 + damp c10h12n5o6p <-> gdp c10h12n5o11p2 + dadp c10h12n5o9p2 | cytosol | - | Cmpk1 | -
Nucleoside-diphosphate kinase (ATP:dADP) | atp c10h12n5o13p3 + dadp c10h12n5o9p2 <-> adp c10h12n5o10p2 + datp c10h12n5o12p3 | cytosol | 2.7.4.6 | LOC100765627 or Nme7 or Nme3 or Ak9 | -
dATP diphosphatase | h2o + datp c10h12n5o12p3 -> H+ + diphosphate + damp c10h12n5o6p | cytosol | - | Dctpp1 | -
2-deoxynucleoside 5-phosphate N-hydrolase | 2 h2o + damp c10h12n5o6p -> adenine + d-ribitol 5-phosphate | cytosol | - | Dnph1 | -
purine-nucleoside phosphorylase (Adenosine) | phosphate + adenosine <-> adenine + alpha-d-ribose 1-phosphate | cytosol | 2.4.2.1 | Pnp | -
purine-nucleoside phosphorylase (Xanthosine) | phosphate + xanthosine <-> alpha-d-ribose 1-phosphate + xanthine | cytosol | 2.4.2.-, 2.4.2.1 | Pnp | -
5'-nucleotidase (dAMP) | h2o + damp c10h12n5o6p -> phosphate + deoxyadenosine | cytosol | 3.1.3.5, 3.1.3.89 | Nt5c2 or Nt5c or Nt5c1b or Nt5c1a or Nt5c3a or Nt5e | -
Deoxyadenosine deaminase | H+ + h2o + deoxyadenosine -> ammonium + deoxyinosine | cytosol | 3.5.4.4 | Ada | -
deoxyadenosine kinase | atp c10h12n5o13p3 + deoxyadenosine -> H+ + adp c10h12n5o10p2 + damp c10h12n5o6p | cytosol | 2.7.1.145, 2.7.1.74, 2.7.1.76 | Adk | -
UMP kinase (dATP) | datp c10h12n5o12p3 + ump c9h11n2o9p <-> udp c9h11n2o12p2 + dadp c10h12n5o9p2 | cytosol | - | Cmpk1 | -
nucleoside-diphosphate kinase (ATP:UDP) | atp c10h12n5o13p3 + udp c9h11n2o12p2 <-> adp c10h12n5o10p2 + Uridine 5'-triphosphate | cytosol | 2.7.4.6 | LOC100765627 or Nme7 or Nme3 or Ak9 | -
CTP synthase (NH4) | atp c10h12n5o13p3 + ammonium + Uridine 5'-triphosphate -> 2 H+ + phosphate + adp c10h12n5o10p2 + ctp c9h12n3o14p3 | cytosol | 6.3.4.2 | Ctps1 or Ctps2 | -
Dna-Directed Rna Polymerase | 0.18 atp c10h12n5o13p3 + 0.34 gtp c10h12n5o14p3 + 0.3 ctp c9h12n3o14p3 + 0.18 Uridine 5'-triphosphate -> diphosphate + rna | cytosol | - | LOC100766101 or Polr3b or Ripor1 or Polr2b or Polr3e or Polr1h or Polr1a or Tut7 or LOC100773010 or Polr2e or Polrmt or Polr2f or Polr2c or LOC100765719 or Polr3g or Papolg or Polr3gl or Polr1b or Polr3f or Tut4 or Polr1e or Polr2d or Polr2k or Polr3a or Tut1 or LOC100765374 or Polr2h or Tent2 or Polr2g or Polr3d or Polr1c or LOC100761930 or Nqo1 or Polr2a or Polr3c or Polr1d or Papolb | -
nucleoside-diphosphate kinase (ATP:CDP) | atp c10h12n5o13p3 + cdp c9h12n3o11p2 <-> adp c10h12n5o10p2 + ctp c9h12n3o14p3 | cytosol | 2.7.4.6 | LOC100765627 or Nme7 or Nme3 or Ak9 | -
UMP kinase (CTP) | ctp c9h12n3o14p3 + ump c9h11n2o9p <-> udp c9h11n2o12p2 + cdp c9h12n3o11p2 | cytosol | - | Cmpk1 | -
ribonucleoside-diphosphate reductase (CDP) | reduced thioredoxin + cdp c9h12n3o11p2 -> h2o + oxidized thioredoxin + dcdp c9h12n3o10p2 | cytosol | 1.17.4.1 | Rrm1 and (Rrm2b or Rrm2) | -
cytidylate kinase (dCMP) | atp c10h12n5o13p3 + dcmp c9h12n3o7p <-> adp c10h12n5o10p2 + dcdp c9h12n3o10p2 | cytosol | 2.7.4.13, 2.7.4.14, 2.7.4.25 | Cmpk1 or Ak9 or Ak7 or Ak8 | -
cytidylate kinase (dCMP)(GTP) | gtp c10h12n5o14p3 + dcmp c9h12n3o7p <-> gdp c10h12n5o11p2 + dcdp c9h12n3o10p2 | cytosol | - | Cmpk1 or Ak5 or Ak7 or Ak8 | -
nucleoside-diphosphatase (dCDP) | h2o + dcdp c9h12n3o10p2 -> H+ + phosphate + dcmp c9h12n3o7p | cytosol | 3.6.1.12, 3.6.1.6 | Dctpp1 | -
2-deoxynucleoside 5-phosphate N-hydrolase | 2 h2o + dcmp c9h12n3o7p -> d-ribitol 5-phosphate + cytosine | cytosol | - | Dnph1 | -
nucleoside-diphosphate kinase (ATP:dCDP) | atp c10h12n5o13p3 + dcdp c9h12n3o10p2 <-> adp c10h12n5o10p2 + dctp c9h12n3o13p3 | cytosol | 2.7.4.6 | LOC100765627 or Nme7 or Nme3 or Ak9 | -
dCTP diphosphatase | h2o + dctp c9h12n3o13p3 -> H+ + diphosphate + dcmp c9h12n3o7p | cytosol | - | Dctpp1 | -
UMP kinase (dCTP) | ump c9h11n2o9p + dctp c9h12n3o13p3 <-> udp c9h11n2o12p2 + dcdp c9h12n3o10p2 | cytosol | - | Cmpk1 | -
ribonucleoside-diphosphate reductase (UDP) | reduced thioredoxin + udp c9h11n2o12p2 -> h2o + oxidized thioredoxin + dudp c9h11n2o11p2 | cytosol | 1.17.4.1 | Rrm1 and (Rrm2b or Rrm2) | -
thioredoxin reductase (NADPH) | H+ + NADPH + oxidized thioredoxin -> NADP+ + reduced thioredoxin | cytosol | 1.6.4.5, 1.8.1.9 | Txnrd1 or Txnrd3 | -
ribonucleoside-diphosphate reductase (ADP) | adp c10h12n5o10p2 + reduced thioredoxin -> h2o + oxidized thioredoxin + dadp c10h12n5o9p2 | cytosol | 1.17.4.1 | Rrm1 and (Rrm2b or Rrm2) | -
ribonucleoside-diphosphate reductase (GDP) | reduced thioredoxin + gdp c10h12n5o11p2 -> h2o + oxidized thioredoxin + dgdp c10h12n5o10p2 | cytosol | 1.17.4.1 | Rrm1 and (Rrm2b or Rrm2) | -
deoxyguanylate kinase (dGMP:ATP) | atp c10h12n5o13p3 + dgmp c10h12n5o7p <-> adp c10h12n5o10p2 + dgdp c10h12n5o10p2 | cytosol | 2.7.4.12, 2.7.4.13, 2.7.4.8 | Guk1 | -
Nucleoside-diphosphate kinase (ATP:dGDP) | atp c10h12n5o13p3 + dgdp c10h12n5o10p2 <-> adp c10h12n5o10p2 + dgtp c10h12n5o13p3 | cytosol | 2.7.4.6 | LOC100765627 or Nme7 or Nme3 or Ak9 | -
UMP kinase (dGTP) | dgtp c10h12n5o13p3 + ump c9h11n2o9p <-> udp c9h11n2o12p2 + dgdp c10h12n5o10p2 | cytosol | - | Cmpk1 | -
UMP kinase (UTP) | Uridine 5'-triphosphate + ump c9h11n2o9p <-> 2 udp c9h11n2o12p2 | cytosol | - | Cmpk1 | -
UMP kinase (GTP) | gtp c10h12n5o14p3 + ump c9h11n2o9p <-> gdp c10h12n5o11p2 + udp c9h11n2o12p2 | cytosol | - | Cmpk1 | -
guanylate kinase (GMP:ATP) | atp c10h12n5o13p3 + gmp c10h12n5o8p <-> adp c10h12n5o10p2 + gdp c10h12n5o11p2 | cytosol | 2.7.4.8 | Guk1 | -
5'-nucleotidase (GMP) | h2o + gmp c10h12n5o8p -> phosphate + guanosine | cytosol | 3.1.3.5 | Nt5c2 or Nt5c or Nt5c1b or Nt5c1a or Nt5c3a or Nt5e | -
cytidine kinase (GTP) | gtp c10h12n5o14p3 + cytidine -> H+ + gdp c10h12n5o11p2 + cmp c9h12n3o8p | cytosol | 2.7.1.213, 2.7.1.48 | Uck1 or Uck2 | -
cytidine kinase (ATP), mitochondrial | atp c10h12n5o13p3 + cytidine -> H+ + adp c10h12n5o10p2 + cmp c9h12n3o8p | mitochondrion | 2.7.1.213, 2.7.1.48 | - | -
cytidylate kinase (CMP),mitochondrial | atp c10h12n5o13p3 + cmp c9h12n3o8p <-> adp c10h12n5o10p2 + cdp c9h12n3o11p2 | mitochondrion | 2.7.4.14, 2.7.4.25 | Cmpk2 | -
nucleoside-diphosphate kinase (ATP:CDP), mitochondrial | atp c10h12n5o13p3 + cdp c9h12n3o11p2 <-> adp c10h12n5o10p2 + ctp c9h12n3o14p3 | mitochondrion | 2.7.4.6 | Nme6 or Nme4 or Nme3 | -
cytidylate kinase (CMP),nuclear | atp c10h12n5o13p3 + cmp c9h12n3o8p <-> adp c10h12n5o10p2 + cdp c9h12n3o11p2 | nucleus | 2.7.4.14, 2.7.4.25 | Cmpk1 or Ak9 or Ak7 or Ak8 | -
cytidylate kinase (CMP,dGTP),nuclear | dgtp c10h12n5o13p3 + cmp c9h12n3o8p <-> cdp c9h12n3o11p2 + dgdp c10h12n5o10p2 | nucleus | - | Cmpk1 | -
cytidylate kinase (CMP),nuclear | gtp c10h12n5o14p3 + cmp c9h12n3o8p <-> cdp c9h12n3o11p2 + gdp c10h12n5o11p2 | nucleus | - | Cmpk1 or Ak9 or Ak5 or Ak8 | -
cytidylate kinase (dCMP,CTP),nuclear | ctp c9h12n3o14p3 + dcmp c9h12n3o7p <-> cdp c9h12n3o11p2 + dcdp c9h12n3o10p2 | nucleus | - | Cmpk1 | -
cytidylate kinase (CMP,CTP),nuclear | ctp c9h12n3o14p3 + cmp c9h12n3o8p <-> 2 cdp c9h12n3o11p2 | nucleus | - | Cmpk1 | -
cytidylate kinase (CMP,UTP),nuclear | Uridine 5'-triphosphate + cmp c9h12n3o8p <-> cdp c9h12n3o11p2 + udp c9h11n2o12p2 | nucleus | - | Cmpk1 | -
cytidylate kinase (CMP,dATP),nuclear | datp c10h12n5o12p3 + cmp c9h12n3o8p <-> cdp c9h12n3o11p2 + dadp c10h12n5o9p2 | nucleus | - | Cmpk1 | -
cytidylate kinase (CMP,dCTP),nuclear | dctp c9h12n3o13p3 + cmp c9h12n3o8p <-> cdp c9h12n3o11p2 + dcdp c9h12n3o10p2 | nucleus | - | Cmpk1 | -
nucleoside-diphosphate kinase (ATP:CDP),nuclear | atp c10h12n5o13p3 + cdp c9h12n3o11p2 <-> adp c10h12n5o10p2 + ctp c9h12n3o14p3 | nucleus | 2.7.4.6 | LOC100765914 or Ak9 | -
UMP kinase (CTP),nuclear | ctp c9h12n3o14p3 + ump c9h11n2o9p <-> cdp c9h12n3o11p2 + udp c9h11n2o12p2 | nucleus | - | Cmpk1 | -
cytidylate kinase (dCMP,CTP),nuclear | Uridine 5'-triphosphate + dcmp c9h12n3o7p <-> dcdp c9h12n3o10p2 + udp c9h11n2o12p2 | nucleus | - | Cmpk1 | -
cytidylate kinase (dCMP,dGTP),nuclear | dgtp c10h12n5o13p3 + dcmp c9h12n3o7p <-> dgdp c10h12n5o10p2 + dcdp c9h12n3o10p2 | nucleus | - | Cmpk1 | -
cytidylate kinase (dCMP,dCTP),nuclear | dctp c9h12n3o13p3 + dcmp c9h12n3o7p <-> 2 dcdp c9h12n3o10p2 | nucleus | - | Cmpk1 | -
cytidylate kinase (dCMP,dATP),nuclear | datp c10h12n5o12p3 + dcmp c9h12n3o7p <-> dcdp c9h12n3o10p2 + dadp c10h12n5o9p2 | nucleus | - | Cmpk1 | -
nucleoside-diphosphate kinase (ATP:dADP), nuclear | atp c10h12n5o13p3 + dadp c10h12n5o9p2 <-> datp c10h12n5o12p3 + adp c10h12n5o10p2 | nucleus | 2.7.4.6 | LOC100765914 or Ak9 | -
UMP kinase (dATP),nuclear | datp c10h12n5o12p3 + ump c9h11n2o9p <-> dadp c10h12n5o9p2 + udp c9h11n2o12p2 | nucleus | - | Cmpk1 | -
Deoxycytidine kinase, nuclear (UTP) | deoxycytidine + Uridine 5'-triphosphate <-> H+ + dcmp c9h12n3o7p + udp c9h11n2o12p2 | nucleus | 2.7.1.74 | Dck | -
cytidylate kinase (dCMP),nuclear | atp c10h12n5o13p3 + dcmp c9h12n3o7p <-> adp c10h12n5o10p2 + dcdp c9h12n3o10p2 | nucleus | 2.7.4.13, 2.7.4.14, 2.7.4.25 | Cmpk1 or Ak9 or Ak7 or Ak8 | -
cytidylate kinase (dCMP,GTP),nuclear | gtp c10h12n5o14p3 + dcmp c9h12n3o7p <-> dcdp c9h12n3o10p2 + gdp c10h12n5o11p2 | nucleus | - | Cmpk1 or Ak5 or Ak8 | -
nucleoside-diphosphate kinase (ATP:dCDP), nuclear | atp c10h12n5o13p3 + dcdp c9h12n3o10p2 <-> dctp c9h12n3o13p3 + adp c10h12n5o10p2 | nucleus | 2.7.4.6 | LOC100765914 or Ak9 | -
dCTP diphosphatase, nuclear | dctp c9h12n3o13p3 + h2o -> H+ + diphosphate + dcmp c9h12n3o7p | nucleus | 3.6.1.12, 3.6.1.65, 3.6.1.9 | Dctpp1 | -
Deoxycytidine kinase, nuclear (ATP) | atp c10h12n5o13p3 + deoxycytidine <-> H+ + adp c10h12n5o10p2 + dcmp c9h12n3o7p | nucleus | 2.7.1.145, 2.7.1.213, 2.7.1.74 | Dck | -
UMP kinase (dCTP),nuclear | dctp c9h12n3o13p3 + ump c9h11n2o9p <-> dcdp c9h12n3o10p2 + udp c9h11n2o12p2 | nucleus | - | Cmpk1 | -
nucleoside-diphosphate kinase (ATP:UDP), nuclear | atp c10h12n5o13p3 + udp c9h11n2o12p2 <-> adp c10h12n5o10p2 + Uridine 5'-triphosphate | nucleus | 2.7.4.6 | LOC100765914 or Ak9 | -
UMP kinase (UTP),nuclear | ump c9h11n2o9p + Uridine 5'-triphosphate <-> 2 udp c9h11n2o12p2 | nucleus | - | Cmpk1 | -
UMP kinase (GTP),nuclear | gtp c10h12n5o14p3 + ump c9h11n2o9p <-> udp c9h11n2o12p2 + gdp c10h12n5o11p2 | nucleus | - | Cmpk1 | -
UMP kinase (dGTP),nuclear | dgtp c10h12n5o13p3 + ump c9h11n2o9p <-> dgdp c10h12n5o10p2 + udp c9h11n2o12p2 | nucleus | - | Cmpk1 | -
nucleoside-diphosphate kinase (ATP:dGDP), nuclear | atp c10h12n5o13p3 + dgdp c10h12n5o10p2 <-> dgtp c10h12n5o13p3 + adp c10h12n5o10p2 | nucleus | 2.7.4.6 | LOC100765914 or Ak9 | -
UMP kinase, nuclear | atp c10h12n5o13p3 + ump c9h11n2o9p <-> adp c10h12n5o10p2 + udp c9h11n2o12p2 | nucleus | 2.7.4.14, 2.7.4.22, 2.7.4.4 | Cmpk1 | -
Deoxyadenosine deaminase, extracellular | H+ + h2o + deoxyadenosine -> ammonium + deoxyinosine | extracellular space | 3.5.4.4 | Ada | -
deoxycytidine kinase, mitochondrial | atp c10h12n5o13p3 + deoxycytidine -> H+ + adp c10h12n5o10p2 + dcmp c9h12n3o7p | mitochondrion | - | Tk2 | -
cytidylate kinase (dCMP),mitochondrial | atp c10h12n5o13p3 + dcmp c9h12n3o7p <-> adp c10h12n5o10p2 + dcdp c9h12n3o10p2 | mitochondrion | 2.7.4.13, 2.7.4.14, 2.7.4.25 | Cmpk2 | -
nucleoside-diphosphate kinase (ATP:dCDP), mitochondrial | atp c10h12n5o13p3 + dcdp c9h12n3o10p2 <-> adp c10h12n5o10p2 + dctp c9h12n3o13p3 | mitochondrion | 2.7.4.6 | Nme6 or Nme4 or Nme3 | -
dCTP diphosphatase, mitochondrial | h2o + dctp c9h12n3o13p3 -> H+ + diphosphate + dcmp c9h12n3o7p | mitochondrion | 3.6.1.12, 3.6.1.65, 3.6.1.9 | Dctpp1 | -
2-deoxynucleoside 5-phosphate N-hydrolase | 2 h2o + dgmp c10h12n5o7p -> d-ribitol 5-phosphate + guanine | cytosol | - | Dnph1 | -
deoxyuridine kinase (ATP:Deoxyuridine) | atp c10h12n5o13p3 + deoxyuridine -> H+ + adp c10h12n5o10p2 + dump c9h11n2o8p | cytosol | 2.7.1.145, 2.7.1.21 | Tk1 or Tk2 | -
guanosine kinase (mitochondrial) | atp c10h12n5o13p3 + guanosine -> H+ + adp c10h12n5o10p2 + gmp(3-) | mitochondrion | 2.7.1.73 | - | -
guanylate kinase (GMP:ATP), mitochondrial | atp c10h12n5o13p3 + gmp(3-) <-> adp c10h12n5o10p2 + gdp c10h12n5o11p2 | mitochondrion | 2.7.4.8 | Guk1 | -
guanylate cyclase | gtp c10h12n5o14p3 -> diphosphate + 3',5'-cyclic gmp | cytosol | 4.6.1.1, 4.6.1.2 | LOC100750501 or Npr1 or Gucy2d or LOC100755503 or Gucy2c or Npr2 or Npr3 or ((Gucy1a2 or Gucy1a1) and (Gucy1b1 or LOC100752832)) | -
3',5'-cyclic-nucleotide phosphodiesterase | h2o + 3',5'-cyclic gmp -> H+ + gmp c10h12n5o8p | cytosol | 3.1.4.17, 3.1.4.35 | Pde1b or Pde2a or Pde10a or Pde5a or LOC100756511 or Pde9a or Pde1a or Pde3a or Pde1c or Pde3b or (((Pde6b and Pde6a) or Pde6c) and Pde6g and Pde6d) | -
Nucleoside-Triphosphate Diphosphatase | h2o + atp c10h12n5o13p3 -> H+ + amp c10h12n5o7p + diphosphate | mitochondrion | - | Itpa | -
IMP dehydrogenase | h2o + NAD+ + imp c10h11n4o8p -> H+ + NADH + xanthosine 5'-phosphate | cytosol | 1.1.1.205 | Impdh1 or Impdh2 | -
GMP synthase | atp c10h12n5o13p3 + h2o + l-glutamine + xanthosine 5'-phosphate -> amp c10h12n5o7p + 2 H+ + diphosphate + l-glutamate(1-) + gmp c10h12n5o8p | cytosol | 6.3.5.2 | Gmps | -
5'-nucleotidase (XMP) | h2o + xanthosine 5'-phosphate -> phosphate + xanthosine | cytosol | 3.1.3.5 | Nt5c2 or Nt5c or Nt5c1b or Nt5c1a or Nt5c3a or Nt5e | -
nucleoside-diphosphatase (GDP), Golgi apparatus | gdp c10h12n5o11p2 + h2o -> H+ + gmp c10h12n5o8p + phosphate | Golgi apparatus | 3.6.1.42, 3.6.1.5, 3.6.1.6 | Entpd4 | -
nucleoside-diphosphatase (UDP), endoplasmic reticulum | h2o + udp c9h11n2o12p2 -> H+ + phosphate + ump c9h11n2o9p | endoplasmic reticulum | 3.1.3.2, 3.6.1.5, 3.6.1.6 | Entpd4 or Cant1 or Entpd5 | -
nucleoside-diphosphatase (UDP), Golgi apparatus | udp c9h11n2o12p2 + h2o -> H+ + phosphate + ump c9h11n2o9p | Golgi apparatus | 3.1.3.2, 3.6.1.5, 3.6.1.6 | Entpd4 | -
nucleoside-diphosphate kinase (ATP:GDP) | atp c10h12n5o13p3 + gdp c10h12n5o11p2 <-> adp c10h12n5o10p2 + gtp c10h12n5o14p3 | cytosol | 2.7.4.6 | LOC100765627 or Nme7 or Nme3 or Ak9 | -
nucleoside-diphosphate kinase (ATP:dIDP) | atp c10h12n5o13p3 + didp; 2'-deoxyinosine-5'-diphosphate(3-) <-> adp c10h12n5o10p2 + ditp(4-) | cytosol | 2.7.4.6 | LOC100765627 or Nme7 or Nme3 or Ak9 | -
nucleoside-diphosphate kinase (ATP:dIDP), nuclear | atp c10h12n5o13p3 + didp; 2'-deoxyinosine-5'-diphosphate(3-) <-> adp c10h12n5o10p2 + ditp(4-) | nucleus | 2.7.4.6 | LOC100765914 or Ak9 | -
nucleoside-diphosphate kinase (ATP:GDP), nuclear | atp c10h12n5o13p3 + gdp c10h12n5o11p2 <-> adp c10h12n5o10p2 + gtp c10h12n5o14p3 | nucleus | 2.7.4.6 | LOC100765914 or Ak9 | -
nucleoside-diphosphate kinase (ATP:dTDP), mitochondrial | atp c10h12n5o13p3 + dtdp c10h13n2o11p2 <-> adp c10h12n5o10p2 + dttp c10h13n2o14p3 | mitochondrion | 2.7.4.6 | Nme6 or Nme4 or Nme3 | -
dTTP diphosphatase, mitochondrial | h2o + dttp c10h13n2o14p3 -> H+ + diphosphate + dtmp c10h13n2o8p | mitochondrion | 3.6.1.19, 3.6.1.9 | Dctpp1 | -
nucleoside-diphosphate kinase (ATP:dTDP), nuclear | atp c10h12n5o13p3 + dtdp c10h13n2o11p2 <-> dttp c10h13n2o14p3 + adp c10h12n5o10p2 | nucleus | 2.7.4.6 | LOC100765914 or Ak9 | -
dTTP diphosphatase, nuclear | dttp c10h13n2o14p3 + h2o -> H+ + diphosphate + DTMP | nucleus | 3.6.1.19, 3.6.1.9 | Dctpp1 | -
nucleoside-diphosphate kinase (ATP:dUDP), nuclear | atp c10h12n5o13p3 + dudp c9h11n2o11p2 <-> adp c10h12n5o10p2 + dutp c9h11n2o14p3 | nucleus | 2.7.4.6 | LOC100765914 or Ak9 | -
dUTP diphosphatase, nuclear | h2o + dutp c9h11n2o14p3 -> H+ + diphosphate + dump c9h11n2o8p | nucleus | 3.6.1.-, 3.6.1.23, 3.6.1.9 | Dut | -
nucleoside-diphosphate kinase (ATP:IDP), nuclear | atp c10h12n5o13p3 + idp c10h11n4o11p2 <-> adp c10h12n5o10p2 + itp c10h11n4o14p3 | nucleus | 2.7.4.6 | LOC100765914 or Ak9 | -
5'-nucleotidase (AMP) | amp c10h12n5o7p + h2o -> phosphate + adenosine | cytosol | 3.1.3.5 | Nt5c2 or Nt5c1b or Nt5c or Nt5c1a or Nt5c3a | -
adenosine kinase | atp c10h12n5o13p3 + adenosine -> amp c10h12n5o7p + H+ + adp c10h12n5o10p2 | cytosol | 2.7.1.20, 2.7.1.74 | Adk | -
5'-nucleotidase (AMP), extracellular | h2o + amp c10h12n5o7p -> adenosine + phosphate | extracellular space | 3.1.3.5 | Nt5e or Nt5c | -
5'-nucleotidase (dGMP) | h2o + dgmp c10h12n5o7p -> phosphate + deoxyguanosine | cytosol | 3.1.3.5, 3.1.3.89 | Nt5c2 or Nt5c or Nt5c1b or Nt5c1a or Nt5c3a or Nt5e | -
sulfate adenylyltransferase | atp c10h12n5o13p3 + H+ + sulfate -> diphosphate + adenosine 5'-phosphosulfate | cytosol | 2.7.7.4 | Papss2 or LOC100762413 | -
adenylyl-sulfate kinase | atp c10h12n5o13p3 + adenosine 5'-phosphosulfate -> H+ + adp c10h12n5o10p2 + 3'-phosphoadenosine 5'-phosphosulfate; (2r,3s,4r,5r)-5-(6-amino-9h-purin-9-yl)-4-hydroxy-2-({[(sulfonatooxy)phosphinato]oxy}methyl)oxolan-3-yl phosphate | cytosol | 2.7.1.25 | Papss2 or LOC100762413 | -
thymidine kinase (ATP:thymidine) | atp c10h12n5o13p3 + thymidine c10h14n2o5 -> H+ + adp c10h12n5o10p2 + dtmp c10h13n2o8p | cytosol | 2.7.1.145, 2.7.1.21 | Tk2 or Tk1 | -
thymidine kinase (ATP:thymidine) | atp c10h12n5o13p3 + thymidine c10h14n2o5 -> H+ + adp c10h12n5o10p2 + dtmp c10h13n2o8p | mitochondrion | 2.7.1.145, 2.7.1.21 | Tk2 | -
dUTP diphosphatase | h2o + dutp c9h11n2o14p3 -> H+ + diphosphate + dump c9h11n2o8p | mitochondrion | 3.6.1.-, 3.6.1.23, 3.6.1.9 | Dut or Itpa | -
uridylate kinase (dUMP), mitochondrial | atp c10h12n5o13p3 + dump c9h11n2o8p <-> adp c10h12n5o10p2 + dudp c9h11n2o11p2 | mitochondrion | 2.7.4.13, 2.7.4.4, 2.7.4.9 | Cmpk2 or Dtymk | -
nucleoside-diphosphate kinase (ATP:dUDP), mitochondrial | atp c10h12n5o13p3 + dudp c9h11n2o11p2 <-> adp c10h12n5o10p2 + dutp c9h11n2o14p3 | mitochondrion | 2.7.4.6 | Nme6 or Nme4 or Nme3 | -
nucleoside-diphosphate kinase (ATP:IDP) | atp c10h12n5o13p3 + idp c10h11n4o11p2 <-> adp c10h12n5o10p2 + itp c10h11n4o14p3 | cytosol | 2.7.4.6 | LOC100765627 or Nme7 or Nme3 or Ak9 | -
uridine kinase (ITP:Uridine) | itp c10h11n4o14p3 + uridine -> H+ + idp c10h11n4o11p2 + ump c9h11n2o9p | cytosol | 2.7.1.48 | Uck1 or Uck2 | -